# Aminobenzoate degradation - Shigella flexneri 2457T (serotype 2a)
KEGG pathway sfx00627
Organism: Shigella flexneri 2457T (serotype 2a) (Prokaryotes > Bacteria > Enterobacteria > Shigella)
Genes are placed on KEGG's reference pathway by orthology. The organism may not use every step.
Class: Metabolism > Xenobiotics biodegradation and metabolism

## Reactions
* Benzoyl phosphate => Benzoate. Benzoyl phosphate + H2O <=> Benzoate + Orthophosphate (R01421, EC 3.6.1.7). Catalysed by acylphosphatase: S1036.
* Phenol => 4-Hydroxybenzoate. 4-Hydroxybenzoate <=> Phenol + CO2 (R01238, EC 4.1.1.61). Catalysed by vanillate/4-hydroxybenzoate decarboxylase subunit C: yclC (S2954); flavin prenyltransferase: ubiX (S2522), padI (S2955).
